Pathway: Cationic antimicrobial peptide (CAMP) resistance - Burkholderia ambifaria MC40-6
KEGG pathway bac01503
Organism: Burkholderia ambifaria MC40-6 (Prokaryotes > Bacteria > Betaproteobacteria > Burkholderia)
Genes are placed on KEGG's reference pathway by orthology. The organism may not use every step.
Class: Human Diseases > Drug resistance: antimicrobial

Cationic antimicrobial peptides (CAMPs) play an important role in host defense against microbial infection and are key components of the innate immune response. These are found among all classes of life ranging from prokaryotes to humans. In addition to the natural peptides, thousands of synthetic variants have been produced. CAMPs weaken the integrity of the bacterial inner and outer membranes and subsequently kill bacterial cells. On the other hand, bacteria have developed a number of mechanisms against CAMPs. These resistance mechanisms include decreased affinity to CAMPs by substitution of anionic cell surface constituents with cationic molecules; biosynthesis and crosslinking of cell envelope components; external trapping mechanisms that bind or neutralize the CAMPs by direct secretion of proteins, or the release of CAMPs binding molecules from the host cell surface; membrane efflux pumps; and production of peptidases.

Interactions and regulation (reference wiring, genes placed by orthology)
* Key: -> activation, -| inhibition, => induced expression, =| repressed expression, --- binding, -+- dissociation, ..> indirect effect, -/- lost interaction, ... state change.
* BamMC406_2529 [acrA] --- BamMC406_2528 [acrB]
* the complex of BamMC406_2529 [acrA] + BamMC406_2528 [acrB] --- BamMC406_5155 [tolC]/BamMC406_6770 [tolC]/BamMC406_4579 [tolC]
* BamMC406_1909 [lpxA] -> KDO2-lipid A

Genes
* BamMC406_1770: glycosyl transferase family 2 [K10012; EC 2.4.2.53]
* BamMC406_1773: polysaccharide deacetylase [K13014; EC 3.5.1.-]
* BamMC406_2482: N-acetylmuramoyl-L-alanine amidase [K01448; EC 3.5.1.28]
* BamMC406_4802: cell wall hydrolase/autolysin [K01448; EC 3.5.1.28]
* BamMC406_2536: protease Do [K04771; EC 3.4.21.107]
* BamMC406_1010: protease Do [K04771; EC 3.4.21.107]
* BamMC406_4410: peptidase S1 and S6 chymotrypsin/Hap [K04771; EC 3.4.21.107]
* BamMC406_2833: DSBA oxidoreductase [K03673; EC 1.8.4.15]
* BamMC406_1985: peptidyl-prolyl cis-trans isomerase cyclophilin type [K03767; EC 5.2.1.8]
* BamMC406_2529: efflux transporter, RND family, MFP subunit [K03585]
* BamMC406_2528: transporter, hydrophobe/amphiphile efflux-1 (HAE1) family [K18138]
* BamMC406_5155: outer membrane efflux protein [K12340]
* BamMC406_6770: outer membrane efflux protein [K12340]
* BamMC406_4579: outer membrane efflux protein [K12340]
* BamMC406_1909: acyl-(acyl-carrier-protein)--UDP-N-acetylglucosamine O-acyltransferase [K00677; EC 2.3.1.129]
* BamMC406_4396: protein of unknown function DUF470 [K14205; EC 2.3.2.3]

Related pathways
* Amino sugar and nucleotide sugar metabolism; Lipopolysaccharide biosynthesis; Two-component system
